A KEGG organism pathway
Organism: Pantoea sp. PSNIH2 (Prokaryotes > Bacteria > Enterobacteria > Pantoea)
Projected from a reference pathway through KEGG orthologs, so not all of it need apply to this organism.

Reaction sequence 1:
Step 1: Acetyl-CoA <=> Acetyl phosphate. Acetyl-CoA + Orthophosphate <=> CoA + Acetyl phosphate (R00230, EC 2.3.1.8). Catalysed by phosphate acetyltransferase: PSNIH2_04245.
Step 2: Acetyl phosphate <=> Acetate. ATP + Acetate <=> ADP + Acetyl phosphate (R00315, EC 2.7.2.1). Catalysed by acetate kinase: PSNIH2_04250.

Further reactions:
  Taurine => 5-L-Glutamyl-taurine. (5-L-Glutamyl)-peptide + Taurine <=> Peptide + 5-L-Glutamyl-taurine (R01687, EC 2.3.2.2). Catalysed by gamma-glutamyltranspeptidase / glutathione hydrolase: ggt (PSNIH2_18695).
  Taurine => Aminoacetaldehyde + Sulfite. Taurine + 2-Oxoglutarate + Oxygen <=> Sulfite + Aminoacetaldehyde + Succinate + CO2 (R05320, EC 1.14.11.17). Catalysed by taurine dioxygenase: tauD (PSNIH2_19050).

This pathway is Taurine and hypotaurine metabolism - Pantoea sp. PSNIH2.
KEGG pathway panp00430
Class: Metabolism > Metabolism of other amino acids

Modules complete in this genome:
  Phosphate acetyltransferase-acetate kinase pathway, acetyl-CoA => acetate (M00579)
